EMBL GEMs Mycoplasma bovoculi M165 69, a genome-scale metabolic model of Mycoplasma bovoculi M165 69: subsystems with one or two reactions
The model file names no subsystems; reactions are grouped by the subsystem or pathway that their identifiers have in BiGG, VMH, KEGG or MetaCyc, so a group may be only a fragment of its pathway.

- DAMP + DATP ⇌ 2 DADP in the cytosol. Adenylate kinase (d form), encoded by WP_022934746.1.
- CMP + CTP ⇌ 2 CDP in the cytosol. Adenylate kinase, no gene assigned.
Subsystem: Nucleotides

- H2O + L-Prolinylglycine → Glycine + L-Proline in the cytosol. Aminopeptidase (pro-gly), encoded by WP_022934945.1.
Subsystem: Arginine and proline metabolism

- Adenosine 5'-phosphosulfate + Reduced thioredoxin → AMP + 2 H+ + Sulfite + Oxidized thioredoxin in the cytosol. Adenosine 5'-phosphosulfate reductase; (EC 1.8.4.10), no gene assigned.
Subsystem: Sulfur metabolism

- ATP [cytosol] + H2O [cytosol] + L-Asparagine [extracellular space] → ADP [cytosol] + L-Asparagine [cytosol] + H+ [cytosol] + Phosphate [cytosol]. L-asparagine transport via ABC system, no gene assigned.
- ATP [cytosol] + H2O [cytosol] + L-Threonine [extracellular space] → ADP [cytosol] + H+ [cytosol] + Phosphate [cytosol] + L-Threonine [cytosol]. L-threonine transport via ABC system, no gene assigned.
Subsystem: ATP-driven transport

- L-Allo-threonine + NADP+ ⇌ L-2-Amino-3-oxobutanoate + H+ + NADPH in the cytosol. L-allo-threonine dehydrogenase (EC 1.1.1.381), no gene assigned.
Subsystem: Threonine and Lysine Metabolism

- ATP + CoA + 4 H+ + Benzoate → AMP + Diphosphate + Benzoyl-CoA in the cytosol. Benzoate CoA ligase (EC 6.2.1.25), no gene assigned.
- CoA + 4 H+ + O-Succinylbenzoyl-CoA ⇌ Succinyl-CoA + Benzoyl-CoA in the cytosol. Benzoylsuccinyl-CoA thiolase, no gene assigned.
Subsystem: Aromatic Compound degradation

- ATP [cytosol] + H2O [cytosol] + Calcium [extracellular space] → ADP [cytosol] + Calcium [cytosol] + H+ [cytosol] + Phosphate [cytosol]. Calcium transport via ABC system (EC 3.6.3.8), encoded by WP_022935445.1.
- H+ + NADPH + Oxidized thioredoxin → NADP+ + Reduced thioredoxin in the cytosol. Thioredoxin reductase (NADPH) (EC 1.8.1.9), encoded by WP_022934635.1 or WP_084626632.1.
Subsystem: Oxidative Phosphorylation

- H2O + CDP-Diacylglycerol Hp specific → CMP + 2 H+ + Phosphatidic acid Hp specific in the cytosol. CDAPPA HP (EC 3.6.1.26), no gene assigned.
- CTP + H+ + Phosphatidic acid Hp specific ⇌ Diphosphate + CDP-Diacylglycerol Hp specific in the cytosol. DASYN HP (EC 2.7.7.41), encoded by WP_022935420.1.
Subsystem: Glycerolipid Synthesis

- Dihydroneopterin → Glycolaldehyde + 2 Amino 4 hydroxy 6 hydroxymethyl 7 8 dihydropteridine in the cytosol. Dihydroneopterin aldolase, no gene assigned.
- 4-Aminobenzoate + 2 Amino 4 hydroxy 6 hydroxymethyl 7 8 dihydropteridine → Dihydropteroate + H2O in the cytosol. Dihydropteroate synthase, no gene assigned.
Subsystem: Folate biosynthesis

- D-Fructose 1-phosphate ⇌ Dihydroxyacetone phosphate + D-Glyceraldehyde in the cytosol. D Fructose 1 phosphate D glyceraldehyde 3 phosphate lyase (EC 4.1.2.13), encoded by WP_025279586.1.
Subsystem: Fructose and mannose metabolism

- Alpha-D-Galactose 1-phosphate + H+ + UTP ⇌ Diphosphate + UDPgalactose in the cytosol. Galactose 1 phosphate uridylyltransferase (EC 2.7.7.64), no gene assigned.
Subsystem: Galactose metabolism

- Glycine + H+ + Lipoylprotein → CO2 + S Aminomethyldihydrolipoylprotein in the cytosol. Glycine-cleavage complex (EC 1.4.4.2), no gene assigned.
Subsystem: Glycine, serine and threonine metabolism

- 5,6,7,8-Tetrahydrofolate + S Aminomethyldihydrolipoylprotein → 5,10-Methylenetetrahydrofolate + Ammonium + Dihydrolipolprotein in the cytosol. Glycine cleavage complex (EC 2.1.2.10), no gene assigned.
Subsystem: One carbon pool by folate

- L-Glutamate + H2O + NAD+ ⇌ 2-Oxoglutarate + 2 H+ + NADH + Ammonia in the cytosol. Glutamate dehydrogenase (NAD) (EC 1.4.1.3), no gene assigned.
Subsystem: Nitrogen metabolism

- L-Serine + 5,6,7,8-Tetrahydrofolate ⇌ Glycine + H2O + 5,10-Methylenetetrahydrofolate in the cytosol. Glycine hydroxymethyltransferase, reversible (EC 2.1.2.1), encoded by WP_022934715.1.
- NAD+ + L-Threonine → L-2-Amino-3-oxobutanoate + H+ + NADH in the cytosol. L-threonine dehydrogenase (EC 1.1.1.103), no gene assigned.
Subsystem: Glycine and Serine Metabolism

- L-Glutamine + H2O → L-Glutamate + Ammonium in the cytosol. Glutaminase (EC 6.3.5.5), no gene assigned.
Subsystem: Glutamate metabolism

- FADH2 + H+ + 5,10-Methylenetetrahydrofolate → 5-Methyltetrahydrofolate + FAD in the cytosol. 5,10-methylenetetrahydrofolate reductase (FADH2) (EC 1.7.99.5), no gene assigned.
Subsystem: Vitamins and Cofactor Biosynthesis

- DTTP + NAD+ → DTDP + H+ + NADP+ in the cytosol. NAD kinase  dTTP (EC 2.7.1.23), no gene assigned.
Subsystem: Nucleotides and nucleic acids

- ATP + Deamino-NAD+ + L-Glutamine + H2O → AMP + L-Glutamate + H+ + NAD+ + Diphosphate in the cytosol. Nicotinate-mononucleotide adenylyltransferase (EC 6.3.5.1), encoded by WP_022934637.1.
- Phosphate + N Ribosylnicotinamide C11H15N2O5 ⇌ H+ + Nicotinamide + Alpha-D-Ribose 1-phosphate in the cytosol. Purine nucleoside phosphorylase (EC 2.4.2.1), encoded by WP_022934756.1.
Subsystem: NAD Metabolism

- H+ + Nicotinate + 5-Phospho-alpha-D-ribose 1-diphosphate → Nicotinate D-ribonucleotide + Diphosphate in the cytosol. NAPRTase (EC 2.4.2.11), encoded by WP_022934772.1.
Subsystem: Nicotinate and nicotinamide metabolism

- H+ + Ammonia ⇌ Ammonium in the cytosol. Ammomnium proton dissociation, spontaneous (no gene).
Subsystem: Other

- Ammonium [periplasm] ⇌ Ammonium [cytosol]. Ammonia reversible transport (periplasm), spontaneous (no gene).
- O2 [periplasm] ⇌ O2 [cytosol]. O2 transport via diffusion (periplasm), spontaneous (no gene).
Subsystem: Inorganic Ion Transport and Metabolism

- ATP + H2O → ADP + H+ + Phosphate in the cytosol. Nucleoside-triphosphatase (ATP) (EC 3.6.4.9), encoded by WP_022934941.1 or WP_022935407.1 or WP_022935514.1.
- ATP + H2O → ADP + H+ + Phosphate in the cytosol. ATP maintenance requirement (EC 3.6.1.15, 3.6.1.3, 3.6.1.5), spontaneous (no gene).
Subsystem: Biomass and maintenance functions

- H+ + Pyruvate + Lipoamide → CO2 + S-Acetyldihydrolipoamide in the cytosol. Pyruvate dehydrogenase (lipoamide) (EC 1.2.4.1), encoded by WP_022934789.1.
- CoA + S-Acetyldihydrolipoamide ⇌ Acetyl-CoA + Dihydrolipoamide in the cytosol. Pyruvate dehydrogenase (dihydrolipoamide) reversible (EC 2.3.1.12), no gene assigned.
Subsystem: Gluconeogenesis

- NAD+ + Dihydrolipoamide → H+ + NADH + Lipoamide in the cytosol. Pyruvate dehydrogenase (dihydrolipoamide dehydrogenase) reversible (EC 1.8.1.4), encoded by WP_022934789.1.
Subsystem: TCA cycle

- Glyceraldehyde 3-phosphate + L-Glutamine + Alpha-D-Ribose 5-phosphate → L-Glutamate + H+ + 3 H2O + Phosphate + Pyridoxal 5'-phosphate in the cytosol. Pyridoxal-5-phosphate synthase, no gene assigned.
Subsystem: Amino Acid Metabolism

- H2O + Diphosphate → H+ + 2 Phosphate in the cytosol. Inorganic diphosphatase (EC 3.6.1.1), encoded by WP_022934825.1.
Subsystem: Anaplerotic Reactions

- ATP + Alpha-D-Ribose 5-phosphate ⇌ AMP + H+ + 5-Phospho-alpha-D-ribose 1-diphosphate in the cytosol. Phosphoribosylpyrophosphate synthetase (EC 2.7.6.1), encoded by WP_022934853.1.
Subsystem: Histidine metabolism

- Cytosine + Alpha-D-Ribose 1-phosphate → Cytidine + Phosphate in the cytosol. Pyrimidine-nucleoside phosphorylase (cytosine) (EC 2.4.2.2), encoded by WP_022934757.1 or WP_022934783.1.
Subsystem: Pyrimidine metabolism

- 4 H+ + 3 NADPH + Sulfite → 3 H2O + Hydrogen sulfide + 3 NADP+ in the cytosol. Sulfite reductase  NADPH2 (EC 1.8.1.2), no gene assigned.
Subsystem: Phosphate and sulfur

- L-Allo-threonine → Acetaldehyde + Glycine in the cytosol. L-allo-Threonine Aldolase (EC 4.1.2.5), encoded by WP_022934715.1.
- L-Threonine → Acetaldehyde + Glycine in the cytosol. Threonine aldolase (EC 4.1.2.5), encoded by WP_022934715.1.
Subsystem: Glycine, serine, alanine, and threonine metabolism